One subsystem of filtered-Reactions.tbl (DriesClose/Validation-PaRMMoSaHN), a genome-scale metabolic model of an organism or community that the file does not name: 6 reactions and 3 genes.

1. L-cystathionine cysteine-lyase (deaminating; 2-oxobutanoate-forming), EC 4.4.1.1, 4.2.1.15
   H2O + Cystathionine -> NH3 + 2-Oxobutyrate + L-Cysteine  (cytosol)
   Genes: KMAKEL_01360 or KMAKEL_02960

2. L-Cysteine hydrogen-sulfide-lyase (deaminating; pyruvate-forming), EC 4.4.1.1, 4.2.1.15
   H2O + L-Cysteine -> Pyruvate + H+ + NH3 + H2S  (cytosol)
   Genes: KMAKEL_01360 or KMAKEL_02960

3. L-Cystine L-Cysteine-lyase (deaminating), EC 4.4.1.1, 4.2.1.15
   H2O + L-Cystine <-> Pyruvate + NH3 + Thiocysteine  (cytosol)
   Genes: KMAKEL_01360 or KMAKEL_02960

4. Selenomethionine methanethiol-lyase (deaminating), EC 4.4.1.11
   H2O + Selenomethionine <-> NH3 + 2-Oxobutyrate + Methaneselenol  (cytosol)
   Genes: KMAKEL_01360 or KMAKEL_02960 or KMAKEL_12675

5. Selenocystathionine Lysteine-lyase (deaminating), EC 4.4.1.1, 4.2.1.15
   H2O + Selenocystathionine <-> NH3 + 2-Oxobutyrate + Selenocysteine  (cytosol)
   Genes: KMAKEL_01360 or KMAKEL_02960

6. 2-Aminobut-2-enoate aminohydrolase (spontaneous), EC 4.4.1.2
   H2O + 2-Aminobut-2-enoate -> NH3 + 2-Oxobutyrate  (cytosol)
   Genes: KMAKEL_01360 or KMAKEL_02960 or KMAKEL_12675

Genes: KMAKEL_01360, KMAKEL_02960, KMAKEL_12675

Subsystem: L-cysteine biosynthesis III (from L-homocysteine)